A KEGG organism pathway
Organism: Escherichia coli ABU 83972 (Prokaryotes > Bacteria > Enterobacteria > Escherichia)
The steps and any description are KEGG's general ones. This genome's genes are matched to them by orthology.

Reactions:
- L-Methionine => S-Adenosyl-L-methionine. Orthophosphate + Diphosphate + S-Adenosyl-L-methionine <=> ATP + L-Methionine + H2O (R00177, EC 2.5.1.6). Catalysed by S-adenosylmethionine synthetase: metK (ECABU_c32280).
- cis-beta-D-Glucosyl-2-hydroxycinnamate => cis-2-Hydroxycinnamate. cis-beta-D-Glucosyl-2-hydroxycinnamate + H2O <=> cis-2-Hydroxycinnamate + D-Glucose (R04998, EC 3.2.1.21). Catalysed by beta-glucosidase: bglX (ECABU_c24620).
- 3-Dehydroshikimate => 3,5-Dehydroshikimate. 3-Dehydroshikimate + NADP+ <=> 3,5-Dehydroshikimate + NADPH + H+ (R12885, EC 1.1.1.25). Catalysed by shikimate dehydrogenase: aroE (ECABU_c36990).

This pathway is Biosynthesis of various plant secondary metabolites - Escherichia coli ABU 83972.
KEGG pathway eab00999
Class: Metabolism > Biosynthesis of other secondary metabolites
